Path2Models BMID000000141371: Arachidonic acid metabolism
Organism: Nitrosococcus watsoni (strain C-113)
2 reactions and 3 genes.
The model assigns no subsystems; reactions are grouped by the KEGG pathway of their KEGG reaction, so a group may be only a fragment of its pathway. Arrows are two-way because the pipeline did not curate directions.

reaction | equation | compartment | EC | gene rule | PMID
MNXR59551_i: (5-Glutamyl)-peptide:amino-acid 5-glutamyltransferase | H(+) + an L-amino acid + leukotriene C4 ⇌ 5-L-glutamyl amino acid + leukotriene D4 | intracellular | 2.3.2.2 | Nwat_2340 or MetaCyc_GHXU_2387_MONOMER | -
MNXR676_i: Arachidonate:oxygen 15-oxidoreductase | arachidonate + dioxygen ⇌ 15(S)-HPETE(1-) | intracellular | 1.13.11.33 | MetaCyc_GHXU_1339_MONOMER | -

Genes: Nwat_2340, MetaCyc_GHXU_2387_MONOMER, MetaCyc_GHXU_1339_MONOMER